One subsystem of SRR9220002.asm1 (Gibbons-Lab/2021_microbiome_course_data), a genome-scale metabolic model of an organism or community that the file does not name: 20 reactions and 25 genes.
The model file names no subsystems; reactions are grouped by the subsystem or pathway that their identifiers have in BiGG, VMH, KEGG or MetaCyc, so a group may be only a fragment of its pathway.

- D-Erythrose 4-phosphate + H2O + Phosphoenolpyruvate → 2-Dehydro-3-deoxy-D-arabino-heptonate 7-phosphate + Phosphate in the cytosol. 3-deoxy-D-arabino-heptulosonate 7-phosphate synthetase (EC 2.5.1.54), encoded by k141_5_212 or k141_5_213. Rhea 14717, 14718; KEGG R01826; MetaNetX MNXR97218.
- 2-Dehydro-3-deoxy-D-arabino-heptonate 7-phosphate → 3-Dehydroquinate + Phosphate in the cytosol. 3-dehydroquinate synthase (EC 4.2.3.4), encoded by k141_28_276. Rhea 21968, 21969; KEGG R03083; MetaNetX MNXR97447.
- 3-Dehydroquinate → 3-Dehydroshikimate + H2O in the cytosol. 3-dehydroquinate dehydratase, irreversible (EC 4.2.1.10), encoded by k141_16_59 or k141_28_276 or k141_28_277. Rhea 21096, 21097; KEGG R03084; MetaNetX MNXR97449.
- 3-Dehydroshikimate + H+ + Nicotinamide adenine dinucleotide phosphate - reduced ⇌ Nicotinamide adenine dinucleotide phosphate + Shikimate in the cytosol. Shikimate dehydrogenase (EC 1.1.1.25, 1.1.1.282), encoded by k141_28_276 or k141_28_411. Rhea 17737, 17738; KEGG R02413; MetaNetX MNXR104378.
- ATP + Shikimate → ADP + H+ + Shikimate 5-phosphate in the cytosol. Shikimate kinase (EC 2.7.1.71), encoded by k141_28_276. Rhea 13121, 13122; KEGG R02412; MetaNetX MNXR104379.
- Phosphoenolpyruvate + Shikimate 5-phosphate ⇌ 5-O-(1-Carboxyvinyl)-3-phosphoshikimate + Phosphate in the cytosol. 3-phosphoshikimate 1-carboxyvinyltransferase (EC 2.5.1.19), encoded by k141_20_82 or k141_28_254 or k141_28_276. Rhea 21256, 21257; KEGG R03460; MetaNetX MNXR103226.
- 5-O-(1-Carboxyvinyl)-3-phosphoshikimate → Chorismate + Phosphate in the cytosol. Chorismate synthase (EC 4.2.3.5), encoded by k141_28_275. Rhea 21020, 21021; KEGG R01714; MetaNetX MNXR96709.
- Chorismate + L-Glutamine → Anthranilate + L-Glutamate + H+ + Pyruvate in the cytosol. Anthranilate synthase (EC 4.1.3.27), encoded by k141_21_60 or k141_28_470 or (k141_20_124 and k141_28_470) or (k141_21_60 and k141_28_470). Rhea 21732, 21733; KEGG R00986; MetaNetX MNXR95843.
- Anthranilate + 5-Phospho-alpha-D-ribose 1-diphosphate → Diphosphate + N-(5-Phospho-D-ribosyl)anthranilate in the cytosol. Anthranilate phosphoribosyltransferase (EC 2.4.2.18), encoded by k141_20_124 or k141_21_60 or k141_28_470. Rhea 11768, 11769; KEGG R01073; MetaNetX MNXR95842.
- N-(5-Phospho-D-ribosyl)anthranilate → 1-(2-Carboxyphenylamino)-1-deoxy-D-ribulose 5-phosphate in the cytosol. Phosphoribosylanthranilate isomerase (irreversible) (EC 5.3.1.24), encoded by k141_20_20 or k141_28_56. Rhea 21540, 21541; KEGG R03509; MetaNetX MNXR103156.
- 1-(2-Carboxyphenylamino)-1-deoxy-D-ribulose 5-phosphate + H+ → C'-(3-Indolyl)-glycerol 3-phosphate + CO2 + H2O in the cytosol. Indole-3-glycerol-phosphate synthase (EC 4.1.1.48), encoded by k141_21_60 or k141_28_469. Rhea 23476, 23477; KEGG R03508; MetaNetX MNXR100814.
- C'-(3-Indolyl)-glycerol 3-phosphate + L-Serine → Glyceraldehyde 3-phosphate + H2O + L-Tryptophan in the cytosol. Tryptophan synthase (indoleglycerol phosphate) (EC 4.2.1.20), encoded by k141_28_468 or k141_28_469 or (k141_28_468 and k141_28_469). Rhea 10532, 10533; KEGG R02722; MetaNetX MNXR104343.
- C'-(3-Indolyl)-glycerol 3-phosphate → Glyceraldehyde 3-phosphate + Indole in the cytosol. Tryptophan synthase (indoleglycerol phosphate) (EC 4.1.2.8, 4.2.1.20), encoded by k141_28_468 or k141_28_469 or (k141_28_468 and k141_28_469). Rhea 14081, 14082; KEGG R02340; MetaNetX MNXR99889.
- Indole + L-Serine → H2O + L-Tryptophan in the cytosol. Tryptophan synthase (indole) (EC 4.2.1.122, 4.2.1.20), encoded by k141_28_469 or (k141_28_468 and k141_28_469). Rhea 26434, 26435; KEGG R00674; MetaNetX MNXR104946.
- 2-Oxoglutarate + L-Phenylalanine ⇌ L-Glutamate + Phenylpyruvate in the cytosol. Phenylalanine transaminase (EC 2.6.1.1, 2.6.1.5, 2.6.1.57, 2.6.1.9), encoded by k141_15_83 or k141_19_32 or k141_21_24 or k141_28_38 or k141_28_418 or k141_5_137 or k141_5_186. Rhea 25152, 25153; KEGG R00694; MetaNetX MNXR126234.
- 2-Oxoglutarate + L-Tyrosine ⇌ 3-(4-Hydroxyphenyl)pyruvate + L-Glutamate in the cytosol. Tyrosine transaminase (EC 2.6.1.1, 2.6.1.5, 2.6.1.57, 2.6.1.9), encoded by k141_15_83 or k141_19_32 or k141_21_24 or k141_28_38 or k141_28_418 or k141_5_137 or k141_5_186. Rhea 15093, 15094; KEGG R00734; MetaNetX MNXR105000.
- 3-(4-Hydroxyphenyl)pyruvate + L-Glutamate → 2-Oxoglutarate + L-Tyrosine in the cytosol. Tyrosine transaminase  irreversible (EC 2.6.1.1, 2.6.1.5, 2.6.1.57, 2.6.1.9), encoded by k141_5_186. Rhea 15093, 15094; KEGG R00734; MetaNetX MNXR105000.
- Chorismate → Prephenate in the cytosol. Chorismate mutase (EC 5.4.99.5), encoded by k141_16_44. Rhea 13897, 13898; KEGG R01715; MetaNetX MNXR96708.
- Nicotinamide adenine dinucleotide + Prephenate → 3-(4-Hydroxyphenyl)pyruvate + CO2 + Nicotinamide adenine dinucleotide - reduced in the cytosol. Prephenate dehydrogenase (EC 1.3.1.12), encoded by k141_16_44 or k141_20_82. Rhea 13869, 13870; KEGG R01728; MetaNetX MNXR103121.
- H+ + Prephenate → CO2 + H2O + Phenylpyruvate in the cytosol. Prephenate dehydratase (EC 4.2.1.51, 4.2.1.91), encoded by k141_20_81. Rhea 21648, 21649; KEGG R01373; MetaNetX MNXR126086.

Subsystem: Tyrosine, Tryptophan, and Phenylalanine Metabolism